# Vitamin B6 metabolism - Pseudomonas fluorescens A506
KEGG pathway pfc00750
Organism: Pseudomonas fluorescens A506 (Prokaryotes > Bacteria > other Gammaproteobacteria > Pseudomonas)
Genes are placed on KEGG's reference pathway by orthology. The organism may not use every step.
Class: Metabolism > Metabolism of cofactors and vitamins

Pyridoxal phosphate biosynthesis, erythrose-4P => pyridoxal-P (module M00124, complete in this genome)
Step 1: D-Erythrose 4-phosphate <=> 4-Phospho-D-erythronate. D-Erythrose 4-phosphate + NAD+ + H2O <=> 4-Phospho-D-erythronate + NADH + H+ (R01825, EC 1.2.1.72). Catalysed by D-erythrose 4-phosphate dehydrogenase: epd (PflA506_5001).
Step 2: 4-Phospho-D-erythronate <=> 2-Oxo-3-hydroxy-4-phosphobutanoate. 4-Phospho-D-erythronate + NAD+ <=> 2-Oxo-3-hydroxy-4-phosphobutanoate + NADH + H+ (R04210, EC 1.1.1.290). Catalysed by erythronate-4-phosphate dehydrogenase: pdxB (PflA506_1560).
Step 3: 2-Oxo-3-hydroxy-4-phosphobutanoate <=> O-Phospho-4-hydroxy-L-threonine. O-Phospho-4-hydroxy-L-threonine + 2-Oxoglutarate <=> 2-Oxo-3-hydroxy-4-phosphobutanoate + L-Glutamate (R05085, EC 2.6.1.52). Catalysed by phosphoserine aminotransferase: serC (PflA506_1696).
Step 4: O-Phospho-4-hydroxy-L-threonine => 2-Amino-3-oxo-4-phosphonooxybutyrate. O-Phospho-4-hydroxy-L-threonine + NAD+ <=> 2-Amino-3-oxo-4-phosphonooxybutyrate + NADH + H+ (R05681, EC 1.1.1.262). Catalysed by 4-hydroxythreonine-4-phosphate dehydrogenase: pdxA (PflA506_4877).
Step 5: 2-Amino-3-oxo-4-phosphonooxybutyrate => 3-Amino-2-oxopropyl phosphate. 2-Amino-3-oxo-4-phosphonooxybutyrate <=> 3-Amino-2-oxopropyl phosphate + CO2 (R07406, EC 1.1.1.262). Catalysed by 4-hydroxythreonine-4-phosphate dehydrogenase: pdxA.
Step 6: 3-Amino-2-oxopropyl phosphate => Pyridoxine phosphate. 3-Amino-2-oxopropyl phosphate + 1-Deoxy-D-xylulose 5-phosphate <=> Pyridoxine phosphate + Orthophosphate + 2 H2O (R05838, EC 2.6.99.2). Catalysed by pyridoxine 5-phosphate synthase: pdxJ (PflA506_1046).
Step 7: Pyridoxine phosphate => Pyridoxal phosphate. Pyridoxine phosphate + Oxygen <=> Hydrogen peroxide + Pyridoxal phosphate (R00278, EC 1.4.3.5). Catalysed by pyridoxamine 5'-phosphate oxidase: pdxH (PflA506_1287).

Further reactions
- O-Phospho-4-hydroxy-L-threonine => 4-Hydroxy-L-threonine. O-Phospho-4-hydroxy-L-threonine + H2O <=> 4-Hydroxy-L-threonine + Orthophosphate (R05086, EC 4.2.3.1). Catalysed by threonine synthase: thrC (PflA506_4313).
- Pyridoxal => Pyridoxal phosphate. ATP + Pyridoxal <=> ADP + Pyridoxal phosphate (R00174, EC 2.7.1.35). Catalysed by pyridoxine kinase: PflA506_5384.
- Pyridoxine <=> Pyridoxal. Pyridoxine + Oxygen <=> Pyridoxal + Hydrogen peroxide (R01711, EC 1.4.3.5). Catalysed by pyridoxamine 5'-phosphate oxidase: pdxH.
- Pyridoxine => Pyridoxine phosphate. ATP + Pyridoxine <=> ADP + Pyridoxine phosphate (R01909, EC 2.7.1.35). Catalysed by pyridoxine kinase: PflA506_5384.
- Pyridoxamine phosphate => Pyridoxal phosphate. Pyridoxamine phosphate + H2O + Oxygen <=> Pyridoxal phosphate + Ammonia + Hydrogen peroxide (R00277, EC 1.4.3.5). Catalysed by pyridoxamine 5'-phosphate oxidase: pdxH.
- Pyridoxamine <=> Pyridoxal. Pyridoxamine + H2O + Oxygen <=> Pyridoxal + Ammonia + Hydrogen peroxide (R01710, EC 1.4.3.5). Catalysed by pyridoxamine 5'-phosphate oxidase: pdxH.
- Pyridoxamine => Pyridoxamine phosphate. ATP + Pyridoxamine <=> ADP + Pyridoxamine phosphate (R02493, EC 2.7.1.35). Catalysed by pyridoxine kinase: PflA506_5384.

Modules complete in this genome
- Pyridoxal phosphate biosynthesis, erythrose-4P => pyridoxal-P (M00124)
